One subsystem of lane821s003042_shovill (franciscozorrilla/soil_auxo), a genome-scale metabolic model of an organism or community that the file does not name: 14 reactions and 11 genes.
The model file names no subsystems; reactions are grouped by the subsystem or pathway that their identifiers have in BiGG, VMH, KEGG or MetaCyc, so a group may be only a fragment of its pathway.

1. 3  nucleotidase  3  AMP, EC 3.1.3.6
   3 AMP + H2O ⇌ Adenosine + Phosphate  (cytosol)
   Genes: contig00002_50
   Rhea 27898, 27899; KEGG R01562; MetaNetX MNXR94935

2. 3  nucleotidase  3  UMP, EC 3.1.3.6
   3 UMP + H2O ⇌ Phosphate + Uridine  (cytosol)
   Genes: contig00002_50
   Rhea 27890, 27891; KEGG R01877; MetaNetX MNXR94932

3. 3  nucleotidase  3  cMP, EC 3.1.3.6
   3 CMP + H2O ⇌ Cytidine + Phosphate  (cytosol)
   Genes: contig00002_50
   Rhea 27894, 27895; KEGG R02370; MetaNetX MNXR94934

4. 3  nucleotidase  guanosine 3  phosphate, EC 3.1.3.6
   Guanosine 3 phosphate + H2O ⇌ Guanosine + Phosphate  (cytosol)
   Genes: contig00002_50
   Rhea 27862, 27863; KEGG R02148; MetaNetX MNXR94936

5. Deoxycytidine kinase, EC 2.7.1.145, 2.7.1.213, 2.7.1.74
   ATP + Deoxycytidine → ADP + DCMP + H+  (cytosol)
   Genes: contig00012_6
   Rhea 46040, 46041; KEGG R01666; MetaNetX MNXR95433

6. Deoxyinosine kinase
   ATP + Deoxyinosine → ADP + DIMP C10H12N4O7P + H+  (cytosol)
   Genes: contig00012_7
   MetaNetX MNXR97464

7. NAD kinase  GTP, EC 2.7.1.23
   GTP + NAD+ → GDP + H+ + NADP+  (cytosol)
   Genes: contig00001_2014
   MetaNetX MNXR101883

8. NAD kinase  dATP, EC 2.7.1.23
   DATP + NAD+ → DADP + H+ + NADP+  (cytosol)
   Genes: contig00001_2014
   MetaNetX MNXR101884

9. NAD kinase  dGTP, EC 2.7.1.23
   DGTP + NAD+ → DGDP + H+ + NADP+  (cytosol)
   Genes: contig00001_2014
   MetaNetX MNXR101885

10. NAD kinase  dCTP, EC 2.7.1.23
   DCTP + NAD+ → DCDP + H+ + NADP+  (cytosol)
   Genes: contig00001_2014
   MetaNetX MNXR101886

11. NAD kinase  dTTP, EC 2.7.1.23
   DTTP + NAD+ → DTDP + H+ + NADP+  (cytosol)
   Genes: contig00001_2014
   MetaNetX MNXR101887

12. Phosphoribosylformylglycinamidine synthase, EC 6.3.5.3
   ATP + N2-Formyl-N1-(5-phospho-D-ribosyl)glycinamide + L-Glutamine + H2O → ADP + 2-(Formamido)-N1-(5-phospho-D-ribosyl)acetamidine + L-Glutamate + 2 H+ + Phosphate  (cytosol)
   Genes: contig00007_7 and contig00007_8 and contig00007_9
   Rhea 17129, 17130; MetaNetX MNXR138721

13. Phosphoribosylaminoimidazole synthetase, EC 6.3.3.1
   ATP + 2-(Formamido)-N1-(5-phospho-D-ribosyl)acetamidine → ADP + 5-amino-1-(5-phospho-D-ribosyl)imidazole + H+ + Phosphate  (cytosol)
   Genes: contig00007_11
   Rhea 23032, 23033; MetaNetX MNXR138720

14. Uricase, EC 1.7.3.3
   2 H2O + O2 + Urate → Allantoin + CO2 + Hydrogen peroxide  (cytosol)
   Genes: contig00001_1466 or contig00001_2247 or contig00001_2248
   Rhea 30651, 30652; MetaNetX MNXR105159

Genes: contig00002_50, contig00012_6, contig00012_7, contig00001_2014, contig00007_11, contig00007_7, contig00007_8, contig00007_9, contig00001_1466, contig00001_2247, contig00001_2248

Subsystem: Nucleotides and nucleic acids